One subsystem of Lactobacillus johnsonii strain 117a (Tjmoutinho/Lactobacillus), a genome-scale metabolic model of Lactobacillus johnsonii: 18 reactions and 25 genes.
The model file names no subsystems; reactions are grouped by the subsystem or pathway that their identifiers have in BiGG, VMH, KEGG or MetaCyc, so a group may be only a fragment of its pathway.

1. ATP:oxaloacetate carboxy-lyase (transphosphorylating;phosphoenolpyruvate-forming), EC 4.1.1.49
   ATP + Oxaloacetate => ADP + CO2 + Phosphoenolpyruvate  (cytosol)
   Genes: 33959_._336_._peg_._534

2. ITP:oxaloacetate carboxy-lyase (adding ITP; phosphoenolpyruvate-forming), EC 4.1.1.32
   Oxaloacetate + ITP <=> CO2 + Phosphoenolpyruvate + IDP  (cytosol)
   Genes: 33959_._336_._peg_._753

3. ATP:pyruvate 2-O-phosphotransferase, EC 2.7.1.40
   ATP + Pyruvate <=> ADP + Phosphoenolpyruvate + H+  (cytosol)
   Genes: 33959_._336_._peg_._181

4. 2-phospho-D-glycerate hydro-lyase (phosphoenolpyruvate-forming), EC 4.2.1.11
   2-Phospho-D-glycerate <=> H2O + Phosphoenolpyruvate  (cytosol)
   Genes: 33959_._336_._peg_._1676 or 33959_._336_._peg_._373 or 33959_._336_._peg_._780

5. Salicin 6-phosphate glucohydrolase, EC 3.2.1.86
   H2O + Salicin-6P => beta-D-Glucose 6-phosphate + Saligenin  (cytosol)
   Genes: (33959_._336_._peg_._1440 or 33959_._336_._peg_._212 or 33959_._336_._peg_._486 or 33959_._336_._peg_._493 or 33959_._336_._peg_._498) or (33959_._336_._peg_._1440 or 33959_._336_._peg_._212 or 33959_._336_._peg_._486 or 33959_._336_._peg_._493 or 33959_._336_._peg_._498)

6. beta-D-Glucose 6-phosphate ketol-isomerase, EC 5.3.1.9
   beta-D-Glucose 6-phosphate <=> D-fructose-6-phosphate  (cytosol)
   Genes: 33959_._336_._peg_._359

7. alpha-D-Glucose 6-phosphate ketol-isomerase, EC 5.1.3.15, 5.3.1.9
   D-glucose-6-phosphate <=> beta-D-Glucose 6-phosphate  (cytosol)
   Genes: 33959_._336_._peg_._359

8. D-Glyceraldehyde-3-phosphate:NAD+ oxidoreductase(phosphorylating), EC 1.2.1.12, 1.2.1.59
   NAD + Phosphate + Glyceraldehyde3-phosphate <=> NADH + H+ + 1,3-Bisphospho-D-glycerate  (cytosol)
   Genes: 33959_._336_._peg_._783

9. ATP:3-phospho-D-glycerate 1-phosphotransferase, EC 2.7.2.3
   ATP + 3-Phosphoglycerate <=> ADP + 1,3-Bisphospho-D-glycerate  (cytosol)
   Genes: 33959_._336_._peg_._782

10. GTP:oxaloacetate carboxy-lyase (adding GTP;phosphoenolpyruvate-forming), EC 4.1.1.32
   Oxaloacetate + GTP => CO2 + GDP + Phosphoenolpyruvate  (cytosol)
   Genes: 33959_._336_._peg_._753

11. (S)-Lactate:NAD+ oxidoreductase, EC 1.1.1.27
   NAD + L-Lactate <=> NADH + Pyruvate + H+  (cytosol)
   Genes: (33959_._336_._peg_._1068 or 33959_._336_._peg_._1592 or 33959_._336_._peg_._1688 or 33959_._336_._peg_._955) or (33959_._336_._peg_._1068 or 33959_._336_._peg_._1592 or 33959_._336_._peg_._1688 or 33959_._336_._peg_._955)

12. pyruvate:thiamin diphosphate acetaldehydetransferase (decarboxylating), EC 1.2.4.1, 2.2.1.6, 4.1.1.1
   Pyruvate + TPP + H+ => CO2 + 2-Hydroxyethyl-ThPP  (cytosol)
   Genes: 33959_._336_._peg_._129

13. D-glyceraldehyde-3-phosphate aldose-ketose-isomerase, EC 5.3.1.1
   Glyceraldehyde3-phosphate <=> Glycerone-phosphate  (cytosol)
   Genes: 33959_._336_._peg_._781

14. Arbutin 6-phosphate glucohydrolase, EC 3.2.1.86
   H2O + Arbutin-6P => Quinol + beta-D-Glucose 6-phosphate  (cytosol)
   Genes: (33959_._336_._peg_._1440 or 33959_._336_._peg_._212 or 33959_._336_._peg_._486 or 33959_._336_._peg_._493 or 33959_._336_._peg_._498) or (33959_._336_._peg_._1440 or 33959_._336_._peg_._212 or 33959_._336_._peg_._486 or 33959_._336_._peg_._493 or 33959_._336_._peg_._498)

15. 2-Phospho-D-glycerate 2,3-phosphomutase, EC 5.4.2.1, 5.4.2.11, 5.4.2.12
   2-Phospho-D-glycerate <=> 3-Phosphoglycerate  (cytosol)
   Genes: 33959_._336_._peg_._518 or 33959_._336_._peg_._999

16. Ethanol:NAD+ oxidoreductase, EC 1.1.1.1, 1.1.1.71
   NAD + Ethanol <=> NADH + H+ + Acetaldehyde  (cytosol)
   Genes: 33959_._336_._peg_._400 or 33959_._336_._peg_._400

17. alpha-D-Glucose 1-phosphate 1,6-phosphomutase, EC 5.4.2.2, 5.4.2.5
   Glucose-1-phosphate <=> D-glucose-6-phosphate  (cytosol)
   Genes: 33959_._336_._peg_._1127

18. D-glucose 1-epimerase, EC 5.1.3.3
   D-Glucose <=> beta-D-Glucose  (cytosol)
   Genes: 33959_._336_._peg_._794

Subsystem: Glycolysis / Gluconeogenesis